Biosynthesis of type II polyketide products in Vibrio vulnificus (strain MO6-24/O)
Subsystem of Path2Models BMID000000141023, a genome-scale metabolic model of Vibrio vulnificus (strain MO6-24/O). It holds 1 reaction and 1 gene.
The model assigns no subsystems; reactions are grouped by the KEGG pathway of their KEGG reaction, so a group may be only a fragment of its pathway. Arrows are two-way because the pipeline did not curate directions.

- 2 H(+) + NADH(2-) + flavin mononucleotide <-> FMNH2 + NAD(+) in the intracellular. FMNH2:NAD+ oxidoreductase (EC 1.5.1.-, 1.5.1.29, 1.5.1.39, 1.5.1.41, 1.5.1.42), encoded by VVMO6_02912.